BiGGr 562_46728, a genome-scale metabolic model of Escherichia coli (genome 562.46728): subsystems with one or two reactions
The model file names no subsystems; reactions are grouped by the subsystem or pathway that their identifiers have in BiGG, VMH, KEGG or MetaCyc, so a group may be only a fragment of its pathway.

Inorganic polyphosphates metabolism
- H2O + diphosphate(3-) → hydron + 2 phosphate in the cytosol. inorganic diphosphatase, encoded by OHIPCCOO_01095 or OHIPCCOO_01343 or OHIPCCOO_04838.

Vitamins & Cofactor Biosynthesis
- (S)-malate(2-) + NAD(1-) ⇌ hydron + NADH(2-) + oxaloacetate(2-) in the cytosol. malate dehydrogenase (EC 1.1.1.299, 1.1.1.37), encoded by OHIPCCOO_00584.

Nicotinate and nicotinamide metabolism
- H2O + NAD(1-) → adenosine 5'-monophosphate(2-) + 2 hydron + NMN(-) in the cytosol. NAD diphosphatase (EC 3.6.1.22, 3.6.1.9), encoded by OHIPCCOO_05097 or OHIPCCOO_01427.

Cell Wall/Membrane/Envelope Metabolism
- phosphonatoenolpyruvate + UDP-N-acetyl-alpha-D-glucosamine(2-) → phosphate + UDP-N-acetyl-3-O-(1-carboxylatovinyl)-alpha-D-glucosamine(3-) in the cytosol. UDP-N-acetylglucosamine 1-carboxyvinyltransferase, encoded by OHIPCCOO_00625.

Folate biosynthesis
- 2-amino-6-(hydroxymethyl)-7,8-dihydropteridin-4-ol + ATP(4-) → (2-amino-4-hydroxy-7,8-dihydropteridin-6-yl)methyl diphosphate(3-) + adenosine 5'-monophosphate(2-) + hydron in the cytosol. 6-hydroxymethyl-dihydropterin pyrophosphokinase, encoded by OHIPCCOO_04482.

Nucleotides and nucleic acids
- 2 H2O + dioxygen + 7H-purine-2,6,8-triol → 1-(5-hydroxy-2-oxo-2,3-dihydroimidazol-4-yl)urea + CO2 + hydrogen peroxide in the cytosol. uricase (EC 1.7.3.3), no gene assigned.

Carbohydrate Metabolism
- ATP(4-) + D-tagatopyranose 1-phosphate(2-) → ADP(3-) + hydron + D-tagatofuranose 1,6-bisphosphate(4-) in the cytosol. Phosphofructokinase, encoded by OHIPCCOO_05184.

Pyrimidine metabolism
- L-aspartate(1-) + carbamoyl phosphate(2-) → N-carbamoyl-L-aspartate(2-) + hydron + phosphate in the cytosol. aspartate carbamoyltransferase (EC 2.1.3.2), encoded by (OHIPCCOO_04821 and OHIPCCOO_04820) or OHIPCCOO_04820.

Amino Acid Metabolism
- H2O + O-phosphonato-L-homoserine(2-) → phosphate + L-threonine zwitterion in the cytosol. threonine synthase, encoded by OHIPCCOO_04673.
- H2O + L-histidinol phosphate(1-) → L-histidinol(1+) + phosphate in the cytosol. histidinol-phosphatase, encoded by OHIPCCOO_01881.

Glycine, serine and threonine metabolism
- betaine aldehyde + H2O + NAD(1-) → glycine betaine + 2 hydron + NADH(2-) in the cytosol. betaine-aldehyde dehydrogenase (EC 1.2.1.8), encoded by OHIPCCOO_04237.

Alternate Carbon and Nitrogen source, Amines and Polyamines Metabolism
- betaine aldehyde + H2O + NADP(3-) → glycine betaine + 2 hydron + NADPH(4-) in the cytosol. betaine-aldehyde dehydrogenase (EC 1.2.1.8), encoded by OHIPCCOO_04237.

Galactose metabolism
- H2O + melibiose → alpha-D-galactose + D-glucopyranose in the cytosol. a-galactosidase (melibiose) (EC 3.2.1.20, 3.2.1.22), encoded by OHIPCCOO_04946.

Amino acids and related molecules
- H2O + 1-(5-phosphonato-beta-D-ribosyl)-5'-AMP(4-) → 1-(5-phospho-beta-D-ribosyl)-5-[(5-phospho-beta-D-ribosylamino)methylideneamino]imidazole-4-carboxamide(4-) in the cytosol. phosphoribosyl-AMP cyclohydrolase (EC 3.5.4.19), encoded by OHIPCCOO_01877.

ROS Detoxification
- 2 hydrogen peroxide → 2 H2O + dioxygen in the cytosol. catalase (EC 1.11.1.21, 1.11.1.6), encoded by OHIPCCOO_02352 or OHIPCCOO_05152.

Other Amino Acid Metabolism
- choline + NAD(1-) → betaine aldehyde + hydron + NADH(2-) in the cytosol. choline dehydrogenase (EC 1.1.1, 1.1.1.1), encoded by OHIPCCOO_04238.

Carbohydrates and related molecules
- ATP(4-) + D-gluconate → 6-phosphonatooxy-D-gluconate + ADP(3-) + hydron in the cytosol. gluconokinase (EC 2.7.1.12), encoded by OHIPCCOO_00396.
- 2-hydroxy-3-oxopropanoate + hydron + NADH(2-) ⇌ D-glycerate + NAD(1-) in the cytosol. tartronate semialdehyde reductase (EC 1.1.1, 1.1.1.60), encoded by OHIPCCOO_04026 or OHIPCCOO_00695.

Alternate Carbon
- trans-aconitate(3-) + (S)-S-adenosyl-L-methionine → (2E)-3-(methoxycarbonyl)pent-2-enedioate(2-) + S-adenosyl-L-homocysteine zwitterion in the cytosol. Trans-aconitate methyltransferase (EC 2.1.1.144), encoded by OHIPCCOO_02675.
- trans-aconitate(3-) ⇌ cis-aconitate(3-) in the cytosol. aconitate isomerase (spontaneous) (EC 5.3.3.7), spontaneous (no gene).

Biomass and maintenance functions
- ATP(4-) + H2O → ADP(3-) + hydron + phosphate in the cytosol. ATP maintenance requirement (EC 3.6.1.15, 3.6.1.3, 3.6.1.5), no gene assigned.

Glutathione metabolism
- 2 glutathionate(1-) + hydrogen peroxide → glutathione disulfide(2-) + 2 H2O in the cytosol. glutathione peridoxase (EC 1.11.1.9), encoded by OHIPCCOO_02373.

Vitamin B6 metabolism
- NADP(3-) + pyridoxine → hydron + NADPH(4-) + pyridoxal in the cytosol. Pyridoxine:NADP+4-oxidoreductase (EC 1.1.1.65), encoded by OHIPCCOO_02800.

Benzoate degradation
- coenzyme A(4-) + 3-oxoadipyl-CoA(5-) → acetyl-CoA(4-) + succinyl-CoA(5-) in the cytosol. 3-oxoadipyl-CoA thiolase (EC 2.3.1.16, 2.3.1.174), encoded by GAP.